TK_10_Zielinski_2017_core (PhysiCelldFBA/dfba_sbml_models): genome-scale metabolic model of Homo sapiens
File TK_10_Zielinski_2017_core.sbml in the GitHub repository PhysiCelldFBA/dfba_sbml_models.

The model has 382 reactions, 360 metabolites and 414 genes. Metabolites by compartment: cytosol 186, mitochondrion 89, extracellular space 34, endoplasmic reticulum 29, peroxisome 21, t 1.
The model file names no subsystems; reactions are grouped by the subsystem or pathway that their identifiers have in BiGG, VMH, KEGG or MetaCyc, so a group may be only a fragment of its pathway.

Subsystems (reactions, genes):
- Transport, extracellular: 38, 52
- Exchange and demand reactions: 35, 0
- Transport, Mitochondrial: 27, 22
- Valine, leucine, and isoleucine metabolism: 21, 22
- Reactions with no subsystem: 21, 15
- Nucleotide Salvage Pathway: 17, 14
- Cholesterol metabolism: 15, 14
- Purine and Pyrimidine Biosynthesis: 14, 12
- Tryptophan metabolism: 12, 13
- Transport, Peroxisomal: 12, 0
- Glycerophospholipid metabolism: 12, 15
- Glycolysis / Gluconeogenesis: 12, 41
- Transport, Endoplasmic Reticular: 11, 0
- Citric Acid Cycle: 10, 18
- Urea cycle/amino group metabolism: 8, 6
- Pentose phosphate pathway: 8, 9
- Transport: 7, 16
- Lysine metabolism: 6, 7
- Steroid biosynthesis: 6, 7
- Sphingolipid metabolism: 5, 5
- Alanine and Aspartate Metabolism: 5, 6
- R Group Synthesis: 5, 0
- Folate Metabolism: 5, 6
- Oxidative Phosphorylation: 5, 56
- Tyrosine metabolism: 4, 4
- Triacylglycerol Synthesis: 4, 11
- Arginine and proline metabolism: 4, 4
- Glutamate metabolism: 4, 6
- Fatty acid elongation: 4, 2
- Glycine, serine and threonine metabolism: 4, 5
- Glycine and Serine Metabolism: 4, 5
- Starch and sucrose metabolism: 3, 5
- Tetrahydrobiopterin: 2, 2
- Fatty acid oxidation: 2, 3
- Anaplerotic Reactions: 2, 2
- Pyruvate metabolism: 2, 3
- Nucleotides: 2, 2
- Transport, mitochondria: 2, 0
- Exchange/demand reaction: 1, 0
- Propanoate metabolism: 1, 1
- Membrane Lipid Metabolism: 1, 2
- IMP Biosynthesis: 1, 1
- Fatty Acid Metabolism: 1, 1
- Cofactor and Prosthetic Group Biosynthesis: 1, 1
- Pyrimidine Biosynthesis: 1, 1
- Fatty acid synthesis: 1, 4
- Fatty acid activation: 1, 1
- Methane metabolism: 1, 1
- Proline Metabolism: 1, 0
- Galactose metabolism: 1, 1
- Nitrogen metabolism: 1, 9
- Cell Envelope Biosynthesis: 1, 2
- Inositol phosphate metabolism: 1, 1
- Alternate Carbon Metabolism: 1, 2
- Tyr, Phe, Trp Biosynthesis: 1, 1
- Transport, Glycosomal: 1, 0
- Purine synthesis: 1, 1
- Histidine metabolism: 1, 3
- Tyrosine, Tryptophan, and Phenylalanine Metabolism: 1, 1
- Biomass and maintenance functions: 1, 0

Biomass reaction biomass_reaction: 0.587929 L-Alanine [cytosol] + 0.38028 L-Arginine [cytosol] + 0.323313 L-Asparagine [cytosol] + 0.261396 L-Aspartate [cytosol] + 35 ATP [cytosol] + 0.000614778 cardiolipin (homo sapiens) [cytosol] + 0.0329278 CTP [cytosol] + 0.0010165 diacylglycerol (homo sapiens) [cytosol] + 0.0291149 dATP [cytosol] + 0.0195392 dCTP [cytosol] + 0.0194962 dGTP [cytosol] + 0.0290926 dTTP [cytosol] + 0.319051 L-Glutamine [cytosol] + 0.387401 L-Glutamate [cytosol] + 0.504294 Glycine [cytosol] + 0.0339559 glycogen, structure 2 (glycogenin-1,6-{7[1,4-Glc], 4[1,4-Glc]}) [cytosol] + 0.0551176 GTP [cytosol] + 35 H2O [cytosol] + 0.00816736 Hexadecanoate (n-C16:0) [cytosol] + 0.0032651 Hexadecenoate (n-C16:1) [cytosol] + 0.319813 L-Isoleucine [cytosol] + 0.548692 L-Leucine [cytosol] + 0.00243284 lysophosphatidylcholine (homo sapiens) [cytosol] + 0.552717 L-Lysine [cytosol] + 0.0014338 monoacylglycerol 2 (homo sapiens) [cytosol] + 0.00488557 octadecanoate (n-C18:0) [cytosol] + 0.0276592 octadecenoate (n-C18:1) [cytosol] + 0.010483 phosphatidic acid (homo sapiens) [cytosol] + 0.00493977 phosphatidylinositol (homo sapiens) [cytosol] + 0.0225312 Phosphatidylcholine (homo sapiens) [cytosol] + 0.0179348 phosphatidylethanolamine (homo sapiens) [cytosol] + 0.170743 L-Phenylalanine [cytosol] + 0.00670512 phosphatidylserine (homo sapiens) [cytosol] + 0.385852 L-Serine [cytosol] + 0.0100603 sphingomyelin (homo sapiens) [cytosol] + 0.378004 L-Threonine [cytosol] + 0.0398475 L-Tryptophan [cytosol] + 0.150141 L-Tyrosine [cytosol] + 0.062362 UTP [cytosol] + 0.385554 L-Valine [cytosol] + 0.23785 L-Proline [mitochondrion] + 0.0287422 Cholesterol [endoplasmic reticulum] + 0.0245386 cholesterol ester [endoplasmic reticulum] => 35 ADP [cytosol] + 35 H+ [cytosol] + 35 Phosphate [cytosol]